# Carbon metabolism - Plasmodium brasilianum
KEGG pathway pbrs01200
Organism: Plasmodium brasilianum (Eukaryotes > Protists > Alveolates > Apicomplexans)
The steps and any description are KEGG's general ones. This genome's genes are matched to them by orthology.
Class: Pathway map

Glycolysis (Embden-Meyerhof pathway), glucose => pyruvate (module M00001, complete in this genome)
(1) alpha-D-Glucose => alpha-D-Glucose 6-phosphate. ATP + alpha-D-Glucose <=> ADP + alpha-D-Glucose 6-phosphate (R01786, EC 2.7.1.1). Catalysed by hexokinase: MKS88_003733 (92371820).
(2) alpha-D-Glucose 6-phosphate <=> D-Fructose 6-phosphate (R13199, EC 5.3.1.9). Catalysed by glucose-6-phosphate isomerase: MKS88_004880 (92372967).
(3) D-Fructose 6-phosphate => D-Fructose 1,6-bisphosphate. ATP + D-Fructose 6-phosphate <=> ADP + D-Fructose 1,6-bisphosphate (R00756, EC 2.7.1.11). Catalysed by 6-phosphofructokinase: MKS88_001940 (92370028).
(4) D-Fructose 1,6-bisphosphate <=> Glycerone phosphate + D-Glyceraldehyde 3-phosphate (R01068, EC 4.1.2.13). Catalysed by fructose-bisphosphate aldolase, class I: MKS88_004630 (92372717).
(5) Glycerone phosphate <=> D-Glyceraldehyde 3-phosphate. D-Glyceraldehyde 3-phosphate <=> Glycerone phosphate (R01015, EC 5.3.1.1). Catalysed by triosephosphate isomerase (TIM): MKS88_002415 (92370503), MKS88_004679 (92372766).
(6) D-Glyceraldehyde 3-phosphate <=> 3-Phospho-D-glyceroyl phosphate. D-Glyceraldehyde 3-phosphate + Orthophosphate + NAD+ <=> 3-Phospho-D-glyceroyl phosphate + NADH + H+ (R01061, EC 1.2.1.12). Catalysed by glyceraldehyde 3-phosphate dehydrogenase (phosphorylating): MKS88_004461 (92372548).
(7) 3-Phospho-D-glyceroyl phosphate <=> 3-Phospho-D-glycerate. ATP + 3-Phospho-D-glycerate <=> ADP + 3-Phospho-D-glyceroyl phosphate (R01512, EC 2.7.2.3). Catalysed by phosphoglycerate kinase: MKS88_002009 (92370097).
(8) 3-Phospho-D-glycerate <=> 2-Phospho-D-glycerate. 2-Phospho-D-glycerate <=> 3-Phospho-D-glycerate (R01518, EC 5.4.2.11). Catalysed by 2,3-bisphosphoglycerate-dependent phosphoglycerate mutase: MKS88_002802 (92370890).
(9) 2-Phospho-D-glycerate <=> Phosphoenolpyruvate. 2-Phospho-D-glycerate <=> Phosphoenolpyruvate + H2O (R00658, EC 4.2.1.11). Catalysed by enolase 1/2/3: MKS88_002362 (92370450).
(10) Phosphoenolpyruvate => Pyruvate. ATP + Pyruvate <=> ADP + Phosphoenolpyruvate (R00200, EC 2.7.1.40). Catalysed by pyruvate kinase: MKS88_003428 (92371515), MKS88_003705 (92371792).

Pentose phosphate pathway, oxidative phase, glucose-6P => ribulose-5P (module M00006, complete in this genome)
(1) beta-D-Glucose 6-phosphate => D-Glucono-1,5-lactone 6-phosphate. beta-D-Glucose 6-phosphate + NADP+ <=> D-Glucono-1,5-lactone 6-phosphate + NADPH + H+ (R02736, EC 1.1.1.363, 1.1.1.49). Catalysed by glucose-6-phosphate 1-dehydrogenase: MKS88_004550 (92372637). Alternatively: beta-D-Glucose 6-phosphate + NAD+ <=> D-Glucono-1,5-lactone 6-phosphate + NADH + H+ (R10907, EC 1.1.1.363). Catalysed by glucose-6-phosphate 1-dehydrogenase: MKS88_004550.
(2) D-Glucono-1,5-lactone 6-phosphate => 6-Phospho-D-gluconate. D-Glucono-1,5-lactone 6-phosphate + H2O <=> 6-Phospho-D-gluconate (R02035, EC 3.1.1.31). Catalysed by 6-phosphogluconolactonase: MKS88_004550.
(3) 6-Phospho-D-gluconate => D-Ribulose 5-phosphate. 6-Phospho-D-gluconate + NADP+ <=> D-Ribulose 5-phosphate + CO2 + NADPH + H+ (R01528, EC 1.1.1.44). Catalysed by 6-phosphogluconate dehydrogenase: MKS88_004541 (92372628). Alternatively: 6-Phospho-D-gluconate + NAD+ <=> D-Ribulose 5-phosphate + CO2 + NADH + H+ (R10221, EC 1.1.1.343). Catalysed by 6-phosphogluconate dehydrogenase: MKS88_004541.

Citrate cycle, first carbon oxidation, oxaloacetate => 2-oxoglutarate (module M00010, complete in this genome)
(1) Oxaloacetate + Acetyl-CoA <=> Citrate. Citrate + CoA <=> Acetyl-CoA + H2O + Oxaloacetate (R00351, EC 2.3.3.1). Catalysed by citrate synthase: MKS88_003284 (92371371).
(2) Citrate => Isocitrate. Citrate <=> cis-Aconitate + H2O (R01325, EC 4.2.1.3). Catalysed by aconitate hydratase: MKS88_004166 (92372253). Then: Isocitrate <=> cis-Aconitate + H2O (R01900, EC 4.2.1.3). Catalysed by aconitate hydratase: MKS88_004166. Alternatively: Citrate <=> Isocitrate (R01324, EC 4.2.1.3). Catalysed by aconitate hydratase: MKS88_004166.
(3) Isocitrate => 2-Oxoglutarate. Isocitrate + NADP+ <=> Oxalosuccinate + NADPH + H+ (R01899, EC 1.1.1.42). Catalysed by isocitrate dehydrogenase: MKS88_004132 (92372219). Then: Oxalosuccinate <=> 2-Oxoglutarate + CO2 (R00268, EC 1.1.1.42). Catalysed by isocitrate dehydrogenase: MKS88_004132. Alternatively: Isocitrate + NADP+ <=> 2-Oxoglutarate + CO2 + NADPH + H+ (R00267, EC 1.1.1.42). Catalysed by isocitrate dehydrogenase: MKS88_004132.

Pentose phosphate pathway (Pentose phosphate cycle) (module M00004, partly present)
(1) beta-D-Glucose 6-phosphate => D-Glucono-1,5-lactone 6-phosphate. Reaction R02736 (MKS88_004550), as in step 1 of module M00006. Alternatively: Reaction R10907 (MKS88_004550), as in step 1 of module M00006.
(2) D-Glucono-1,5-lactone 6-phosphate => 6-Phospho-D-gluconate. Reaction R02035 (MKS88_004550), as in step 2 of module M00006.
(3) 6-Phospho-D-gluconate => D-Ribulose 5-phosphate. Reaction R01528 (MKS88_004541), as in step 3 of module M00006. Alternatively: Reaction R10221 (MKS88_004541), as in step 3 of module M00006.
(4) D-Ribulose 5-phosphate <=> D-Xylulose 5-phosphate (R01529, EC 5.1.3.1). Catalysed by ribulose-phosphate 3-epimerase: MKS88_005594 (92373681).
(5) From the product of step 3: D-Ribulose 5-phosphate <=> D-Ribose 5-phosphate. D-Ribose 5-phosphate <=> D-Ribulose 5-phosphate (R01056, EC 5.3.1.6). Catalysed by ribose 5-phosphate isomerase A: MKS88_003247 (92371334).
(6) D-Ribose 5-phosphate + D-Xylulose 5-phosphate <=> Sedoheptulose 7-phosphate + D-Glyceraldehyde 3-phosphate. Sedoheptulose 7-phosphate + D-Glyceraldehyde 3-phosphate <=> D-Ribose 5-phosphate + D-Xylulose 5-phosphate (R01641, EC 2.2.1.1). Catalysed by transketolase: MKS88_003856 (92371943).
(7) Sedoheptulose 7-phosphate + D-Glyceraldehyde 3-phosphate <=> D-Erythrose 4-phosphate + D-Fructose 6-phosphate. Reaction R08575. No gene is listed for this step.
(8) D-Erythrose 4-phosphate + D-Xylulose 5-phosphate <=> D-Fructose 6-phosphate + D-Glyceraldehyde 3-phosphate. D-Fructose 6-phosphate + D-Glyceraldehyde 3-phosphate <=> D-Erythrose 4-phosphate + D-Xylulose 5-phosphate (R01067, EC 2.2.1.1). Catalysed by transketolase: MKS88_003856.
(9) D-Fructose 6-phosphate <=> alpha-D-Glucose 6-phosphate. Reaction R13199 (MKS88_004880), as in step 2 of module M00001.
(10) alpha-D-Glucose 6-phosphate <=> beta-D-Glucose 6-phosphate (R02739, EC 5.3.1.9). Catalysed by glucose-6-phosphate isomerase: MKS88_004880.

Citrate cycle (TCA cycle, Krebs cycle) (module M00009, partly present)
(1) Acetyl-CoA + Oxaloacetate <=> Citrate. Reaction R00351 (MKS88_003284), as in step 1 of module M00010.
(2) Citrate => Isocitrate. Reaction R01325 (MKS88_004166), as in step 2 of module M00010. Then: Reaction R01900 (MKS88_004166), as in step 2 of module M00010. Alternatively: Reaction R01324 (MKS88_004166), as in step 2 of module M00010.
(3) Isocitrate => 2-Oxoglutarate. Reaction R01899 (MKS88_004132), as in step 3 of module M00010. Then: Reaction R00268 (MKS88_004132), as in step 3 of module M00010. Alternatively: Reaction R00267 (MKS88_004132), as in step 3 of module M00010.
(4) 2-Oxoglutarate + Enzyme N6-(lipoyl)lysine => [Dihydrolipoyllysine-residue succinyltransferase] S-succinyldihydrolipoyllysine. 2-Oxoglutarate + Thiamin diphosphate <=> 3-Carboxy-1-hydroxypropyl-ThPP + CO2 (R00621, EC 1.2.4.2). Catalysed by 2-oxoglutarate dehydrogenase E1 component: MKS88_001379 (92369467). Then: 3-Carboxy-1-hydroxypropyl-ThPP + Enzyme N6-(lipoyl)lysine <=> [Dihydrolipoyllysine-residue succinyltransferase] S-succinyldihydrolipoyllysine + Thiamin diphosphate (R03316, EC 1.2.4.2). Catalysed by 2-oxoglutarate dehydrogenase E1 component: MKS88_001379. Alternatively: 2-Oxoglutarate + Enzyme N6-(lipoyl)lysine <=> [Dihydrolipoyllysine-residue succinyltransferase] S-succinyldihydrolipoyllysine + CO2 (R01700, EC 1.2.4.2). Catalysed by 2-oxoglutarate dehydrogenase E1 component: MKS88_001379.
(5) [Dihydrolipoyllysine-residue succinyltransferase] S-succinyldihydrolipoyllysine => Succinyl-CoA + Enzyme N6-(dihydrolipoyl)lysine. Succinyl-CoA + Enzyme N6-(dihydrolipoyl)lysine <=> CoA + [Dihydrolipoyllysine-residue succinyltransferase] S-succinyldihydrolipoyllysine (R02570, EC 2.3.1.61). Catalysed by 2-oxoglutarate dehydrogenase E2 component (dihydrolipoamide succinyltransferase): MKS88_005442 (92373529).
(6) Enzyme N6-(dihydrolipoyl)lysine => Enzyme N6-(lipoyl)lysine. Enzyme N6-(dihydrolipoyl)lysine + NAD+ <=> Enzyme N6-(lipoyl)lysine + NADH + H+ (R07618, EC 1.8.1.4). Catalysed by dihydrolipoyl dehydrogenase: MKS88_001440 (92369528), MKS88_005712 (92373799).
(7) Succinyl-CoA <=> Succinate. GTP + Succinate + CoA <=> GDP + Orthophosphate + Succinyl-CoA (R00432, EC 6.2.1.4). Catalysed by succinyl-CoA synthetase alpha subunit: MKS88_002690 (92370778); succinyl-CoA synthetase beta subunit: MKS88_004922 (92373009). Alternatively: ITP + Succinate + CoA <=> IDP + Orthophosphate + Succinyl-CoA (R00727, EC 6.2.1.4). Catalysed by succinyl-CoA synthetase alpha subunit: MKS88_002690; succinyl-CoA synthetase beta subunit: MKS88_004922.
(8) Succinate <=> Fumarate. Quinone + Succinate <=> Hydroquinone + Fumarate (R02164, EC 1.3.5.1). Catalysed by succinate dehydrogenase (ubiquinone) flavoprotein subunit: MKS88_003405 (92371492); succinate dehydrogenase (ubiquinone) iron-sulfur subunit: MKS88_005536 (92373623).
(9) Fumarate <=> (S)-Malate. (S)-Malate <=> Fumarate + H2O (R01082, EC 4.2.1.2). Catalysed by fumarate hydratase, class I: MKS88_002056 (92370144).
(10) (S)-Malate => Oxaloacetate. (S)-Malate + Quinone <=> Oxaloacetate + Hydroquinone (R00361, EC 1.1.5.4). Catalysed by malate dehydrogenase (quinone): MKS88_003800 (92371887).

C4-dicarboxylic acid cycle, phosphoenolpyruvate carboxykinase type (module M00170, partly present)
(1) Phosphoenolpyruvate => Oxaloacetate. Orthophosphate + Oxaloacetate <=> H2O + Phosphoenolpyruvate + CO2 (R00345, EC 4.1.1.31). Catalysed by phosphoenolpyruvate carboxylase: MKS88_004968 (92373055).
(2) Oxaloacetate <=> L-Aspartate. L-Aspartate + 2-Oxoglutarate <=> Oxaloacetate + L-Glutamate (R00355, EC 2.6.1.1). Catalysed by aspartate aminotransferase, mitochondrial: MKS88_001216 (92369305).
(3) L-Aspartate <=> Oxaloacetate. Reaction R00355 (MKS88_001216), as in step 2 of module M00170.
(4) Oxaloacetate => Phosphoenolpyruvate. ATP + Oxaloacetate <=> ADP + Phosphoenolpyruvate + CO2 (R00341, EC 4.1.1.49). Catalysed by phosphoenolpyruvate carboxykinase (ATP): MKS88_004160 (92372247).

Glycine cleavage system (module M00621, partly present)
(1) Glycine + Lipoylprotein => [Protein]-S8-aminomethyldihydrolipoyllysine + CO2. Reaction R03425. No gene is listed for this step.
(2) [Protein]-S8-aminomethyldihydrolipoyllysine + Tetrahydrofolate <=> Dihydrolipoylprotein + 5,10-Methylenetetrahydrofolate + Ammonia (R04125, EC 2.1.2.10). Catalysed by glycine cleavage system T protein (aminomethyltransferase): MKS88_003544 (92371631).
(3) Dihydrolipoylprotein => Lipoylprotein. Dihydrolipoylprotein + NAD+ <=> Lipoylprotein + NADH + H+ (R03815, EC 1.8.1.4). Catalysed by dihydrolipoyl dehydrogenase: MKS88_001440, MKS88_005712.
(4) From the substrate of step 2: Glycine + Tetrahydrofolate => Ammonia + 5,10-Methylenetetrahydrofolate. Glycine + Tetrahydrofolate + NAD+ <=> 5,10-Methylenetetrahydrofolate + Ammonia + CO2 + NADH + H+ (R01221, EC 1.4.1.27). Catalysed by dihydrolipoyl dehydrogenase: MKS88_001440, MKS88_005712; glycine cleavage system T protein (aminomethyltransferase): MKS88_003544; glycine cleavage system H protein: MKS88_002929 (92371017).

Further reactions
Acetoacetyl-CoA <=> Acetyl-CoA. 2 Acetyl-CoA <=> CoA + Acetoacetyl-CoA (R00238, EC 2.3.1.9). Catalysed by acetyl-CoA C-acetyltransferase: MKS88_004575 (92372662).
D-Erythrose 4-phosphate + Glycerone phosphate => Sedoheptulose 1,7-bisphosphate. Sedoheptulose 1,7-bisphosphate <=> Glycerone phosphate + D-Erythrose 4-phosphate (R01829, EC 4.1.2.13). Catalysed by fructose-bisphosphate aldolase, class I: MKS88_004630.
Glycine => L-Serine. 5,10-Methylenetetrahydrofolate + Glycine + H2O <=> Tetrahydrofolate + L-Serine (R00945, EC 2.1.2.1). Catalysed by glycine hydroxymethyltransferase: MKS88_005745 (92373832).
Acetate => Acetyl-CoA. ATP + Acetate + CoA <=> AMP + Diphosphate + Acetyl-CoA (R00235, EC 6.2.1.1). Catalysed by acetyl-CoA synthetase: MKS88_003695 (92371782).
3-Hydroxypropionyl-CoA => 3-Hydroxypropanoate. 3-Hydroxypropanoate + CoA <=> 3-Hydroxypropionyl-CoA + H2O (R03158, EC 3.1.2.4). Catalysed by 3-hydroxyisobutyryl-CoA hydrolase: MKS88_005790 (92373877).
D-Ribose 5-phosphate <=> 5-Phospho-alpha-D-ribose 1-diphosphate. ATP + D-Ribose 5-phosphate <=> AMP + 5-Phospho-alpha-D-ribose 1-diphosphate (R01049, EC 2.7.6.1). Catalysed by ribose-phosphate pyrophosphokinase: MKS88_004291 (92372378), MKS88_004319 (92372406).
Pyruvate => Acetyl-CoA. Pyruvate + CoA + NAD+ <=> Acetyl-CoA + CO2 + NADH + H+ (R00209, EC 1.2.1.104). Catalysed by pyruvate dehydrogenase E1 component subunit alpha: MKS88_002844 (92370932); pyruvate dehydrogenase E1 component subunit beta: MKS88_004615 (92372702); dihydrolipoyl dehydrogenase: MKS88_001440, MKS88_005712; pyruvate dehydrogenase E2 component (dihydrolipoyllysine-residue acetyltransferase): MKS88_000010 (92368100).
2-Oxoglutarate => Succinyl-CoA. 2-Oxoglutarate + CoA + NAD+ <=> Succinyl-CoA + CO2 + NADH + H+ (R08549, EC 1.2.1.105). Catalysed by 2-oxoglutarate dehydrogenase E1 component: MKS88_001379; dihydrolipoyl dehydrogenase: MKS88_001440, MKS88_005712; 2-oxoglutarate dehydrogenase E2 component (dihydrolipoamide succinyltransferase): MKS88_005442.
alpha-D-Glucose 6-phosphate <=> beta-D-Fructose 6-phosphate (R02740, EC 5.3.1.9). Catalysed by glucose-6-phosphate isomerase: MKS88_004880.

Modules complete in this genome
Citrate cycle, first carbon oxidation, oxaloacetate => 2-oxoglutarate (M00010)
Glycolysis, core module involving three-carbon compounds (M00002)
PRPP biosynthesis, ribose-5P => PRPP (M00005)
Pentose phosphate pathway, oxidative phase, glucose-6P => ribulose-5P (M00006)
Glycolysis (Embden-Meyerhof pathway), glucose => pyruvate (M00001)
Pyruvate oxidation, pyruvate => acetyl-CoA (M00307)
